One subsystem of Latilactobacillus_curvatus_ELA204093_testmultiplegenomes (TheMEMOLab/SalmonMicrobialGenomeAtlas_SMGA), a genome-scale metabolic model of Latilactobacillus curvatus: 6 reactions and 1 gene.

reaction | equation | compartment | EC | gene rule | PMID
acyl-[acyl-carrier-protein] synthetase (n-C14:0) | acyl carrier protein + ATP + tetradecanoate (n-C14:0) -> AMP + Myristoyl-ACP (n-C14:0ACP) + Diphosphate | cytosol | 6.2.1.20 | - | -
acyl-[acyl-carrier-protein] synthetase  (n-C14:1) | acyl carrier protein + ATP + tetradecenoate (n-C14:1) -> AMP + Diphosphate + cis-tetradec-7-enoyl-[acyl-carrier protein] (n-C14:1) | cytosol | 6.2.1.20 | Latilactobacillus_curvatus_ELA204093__testmultiplegenomes.RAST.CDS.1061 | -
acyl-[acyl-carrier-protein] synthetase  (n-C16:1) | acyl carrier protein + ATP + Hexadecenoate (n-C16:1) -> AMP + cis-hexadec-9-enoyl-[acyl-carrier protein] (n-C16:1) + Diphosphate | cytosol | - | Latilactobacillus_curvatus_ELA204093__testmultiplegenomes.RAST.CDS.1061 | -
acyl-[acyl-carrier-protein] synthetase  (n-C12:0) | acyl carrier protein + ATP + laurate -> AMP + Dodecanoyl-ACP (n-C12:0ACP) + Diphosphate | cytosol | 6.2.1. | Latilactobacillus_curvatus_ELA204093__testmultiplegenomes.RAST.CDS.1061 | -
3-hydroxy-myristoyl-ACP synthesis | Dodecanoyl-ACP (n-C12:0ACP) + 2 H+ + Malonyl-[acyl-carrier protein] + NADPH -> (R)-3-Hydroxytetradecanoyl-[acyl-carrier protein] + acyl carrier protein + CO2 + NADP+ | cytosol | - | - | -
acyl-[acyl-carrier-protein] synthetase  (n-C10:0) | acyl carrier protein + ATP + Decanoate (n-C10:0) -> AMP + Decanoyl-ACP (n-C10:0ACP) + Diphosphate | cytosol | 6.2.1.20 | Latilactobacillus_curvatus_ELA204093__testmultiplegenomes.RAST.CDS.1061 | -

Subsystem: Fatty acid synthesis